One subsystem of AGORA2 Staphylococcus aureus D30, a genome-scale metabolic model of Staphylococcus aureus D30, version 2.01: 3 reactions and 8 genes.

reaction | equation | compartment | EC | gene rule | PMID
Superoxide Dismutase | 2 H+ + 2 superoxide => Hydrogen peroxide + O2 | cytosol | 1.15.1.1 | (SAD30_RS13450 or SAD30_RS10425) or (SAD30_RS10425 or SAD30_RS13450) | -
hydrogen peroxide reductase (thioredoxin) | Hydrogen peroxide + Reduced thioredoxin => 2 H2O + Oxidized thioredoxin | cytosol | 1.11.1.7 | SAD30_RS15740 or SAD30_RS14835 or SAD30_RS16200 or SAD30_RS04515 or SAD30_RS08520 | -
Hydrogen-Peroxide:Hydrogen-Peroxide Oxidoreductase Ec:1.11.1.6 | 2 Hydrogen peroxide => 2 H2O + O2 | cytosol | 1.11.1.6 | SAD30_RS05605 | -

Subsystem: ROS detoxification